One subsystem of AGORA 1.03 Bacteroides finegoldii DSM 17565, a genome-scale metabolic model of Bacteroides finegoldii DSM 17565: 30 reactions and 10 genes.

1. 3-deoxy-D-manno-octulosonic-acid 8-phosphate synthease, reversible
   D-Arabinose 5-phosphate + Water + Phosphoenolpyruvate <=> 3-Deoxy-D-manno-octulosonate 8-phosphate + hydrogenphosphate  (cytosol)
   Genes: 483215.6.peg.3608

2. 3-deoxy-manno-octulosonate-8-phosphatase, EC 3.1.3.45
   Water + 3-Deoxy-D-manno-octulosonate 8-phosphate => 3-Deoxy-D-manno-2-octulosonate + hydrogenphosphate  (cytosol)
   Genes: 483215.6.peg.3384

3. 3-deoxy-manno-octulosonate cytidylyltransferase, EC 2.7.7.38
   CTP + 3-Deoxy-D-manno-2-octulosonate => CMP-3-deoxy-D-manno-octulosonate + Diphosphate  (cytosol)
   Genes: 483215.6.peg.2799

4. 3-deoxy-D-manno-octulosonic acid transferase
   CMP-3-deoxy-D-manno-octulosonate + KDO-lipid IV(A) <=> CMP + proton + KDO(2)-lipid IV(A)  (cytosol)
   Genes: 483215.6.peg.2899

5. Endotoxin Synthesis (lauroyl transferase), EC 2.3.1.241
   Dodecanoyl-ACP (n-C12:0ACP) + KDO(2)-lipid IV(A) => acyl carrier protein + KDO(2)-lipid IV(A) with laurate  (cytosol)
   Genes: 483215.6.peg.1628

6. Endotoxin Synthesis (myristoyl transferase), EC 2.3.1.243
   KDO(2)-lipid IV(A) with laurate + Myristoyl-ACP (n-C14:0ACP) => acyl carrier protein + KDO(2)-lipid (A)  (cytosol)

7. heptosyltransferase I (LPS core synthesis), EC 2.4
   ADP-L-glycero-D-manno-heptose + KDO(2)-lipid (A) => ADP + proton + heptosyl-kdo2-lipidA  (cytosol)

8. heptosyltransferase II (LPS core synthesis), EC 2
   ADP-L-glycero-D-manno-heptose + heptosyl-kdo2-lipidA => ADP + proton + heptosyl-heptosyl-kdo2-lipidA  (cytosol)

9. LPS heptose kinase I (LPS core synthesis)
   ATP + heptosyl-heptosyl-kdo2-lipidA => ADP + proton + phospho-heptosyl-heptosyl-kdo2-lipidA  (cytosol)

10. heptosyltransferase III (LPS core synthesis)
   ADP-L-glycero-D-manno-heptose + phospho-heptosyl-heptosyl-kdo2-lipidA => ADP + proton + heptosyl-phospho-heptosyl-heptosyl-kdo2-lipidA  (cytosol)

11. LPS heptose kinase II (LPS core synthesis)
   ATP + heptosyl-phospho-heptosyl-heptosyl-kdo2-lipidA => ADP + proton + phospho-heptosyl-phospho-heptosyl-heptosyl-kdo2-lipidA  (cytosol)

12. 3-deoxy-D-manno-octulosonic acid transferase III (LPS core biosynthesis)
   CMP-3-deoxy-D-manno-octulosonate + phospho-heptosyl-phospho-heptosyl-heptosyl-kdo2-lipidA => CMP + proton + kdo-phospho-heptosyl-phospho-heptosyl-heptosyl-kdo2-lipidA  (cytosol)

13. rhamnosyltransferase I (LPS core biosynthesis)
   dTDP-L-rhamnose + kdo-phospho-heptosyl-phospho-heptosyl-heptosyl-kdo2-lipidA => dTDP + proton + inner core oligosaccharide lipid A (E coli)  (cytosol)

14. glucosyltransferase I (LPS core synthesis)
   inner core oligosaccharide lipid A (E coli) + UDPglucose => glucosyl-inner core oligosaccharide lipid A + proton + UDP  (cytosol)

15. galactosyltransferase I (LPS core synthesis)
   glucosyl-inner core oligosaccharide lipid A + UDPglucose => galactosyl-glucosyl-inner core oligosaccharide lipid A + proton + UDP  (cytosol)

16. glucosyltransferase II (LPS core synthesis)
   galactosyl-glucosyl-inner core oligosaccharide lipid A + UDPglucose => glucosyl-galactosyl-glucosyl-inner core oligosaccharide lipid A + proton + UDP  (cytosol)

17. glucosyltransferase III (LPS core synthesis)
   glucosyl-galactosyl-glucosyl-inner core oligosaccharide lipid A + UDPglucose => glucosyl-glucosyl-galactosyl-glucosyl-inner core oligosaccharide lipid A + proton + UDP  (cytosol)

18. heptosyltransferase IV (LPS core synthesis), EC 2.4.1.56
   ADP-L-glycero-D-manno-heptose + glucosyl-glucosyl-galactosyl-glucosyl-inner core oligosaccharide lipid A => ADP + core oligosaccharide lipid A + proton  (cytosol)

19. 3-deoxy-D-manno-octulosonic acid transferase, EC 2.4.99.12
   CMP-3-deoxy-D-manno-octulosonate + 2,3,23-Tetrakis(beta-hydroxymyristoyl)-D-glucosaminyl-1,6-beta-D-glucosamine 1,4-bisphosphate => CMP + proton + KDO-lipid IV(A)  (cytosol)
   Genes: 483215.6.peg.2899

20. sedoheptulose 7-phosphate isomerase (reversible)
   Sedoheptulose 7-phosphate <=> D-Glycero-D-manno-heptose 7-phosphate  (cytosol)

21. D-glycero-D-manno-heptose 7-phosphate kinase
   ATP + D-Glycero-D-manno-heptose 7-phosphate => ADP + D-Glycero-D-manno-heptose 1,7-bisphosphate + proton  (cytosol)

22. D-glycero-D-manno-heptose 1,7-bisphosphate phosphatase
   D-Glycero-D-manno-heptose 1,7-bisphosphate + Water => D-Glycero-D-manno-heptose 1-phosphate + hydrogenphosphate  (cytosol)

23. D-glycero-D-manno-hepose 1-phosphate adenyltransferase, EC 2.7.7.70
   ATP + D-Glycero-D-manno-heptose 1-phosphate + proton => ADP-D-glycero-D-manno-heptose + Diphosphate  (cytosol)

24. ADP-D-glycero-D-manno-heptose epimerase, EC 5.1.3.20
   ADP-D-glycero-D-manno-heptose => ADP-L-glycero-D-manno-heptose  (cytosol)

25. dTDP-4-dehydrorhamnose reductase, reversible
   dTDP-4-dehydro-6-deoxy-L-mannose(2-) + proton + Nicotinamide adenine dinucleotide phosphate - reduced <=> dTDP-L-rhamnose + Nicotinamide adenine dinucleotide phosphate  (cytosol)
   Genes: 483215.6.peg.4007

26. UDP-3-O-acetylglucosamine deacetylase, EC 3.5.1.108
   Water + UDP-3-O-(3-hydroxytetradecanoyl)-N-acetylglucosamine => acetate + UDP-3-O-(3-hydroxytetradecanoyl)-D-glucosamine  (cytosol)

27. UDP-3-O-(3-hydroxymyristoyl)glucosamine acyltransferase, EC 2.3.1.191
   (R)-3-Hydroxytetradecanoyl-[acyl-carrier protein] + UDP-3-O-(3-hydroxytetradecanoyl)-D-glucosamine => acyl carrier protein + proton + UDP-2,3-bis(3-hydroxytetradecanoyl)glucosamine  (cytosol)
   Genes: 483215.6.peg.3837

28. Lipid A disaccaride synthase, EC 2.4.1.182
   2,3-Bis(3-hydroxytetradecanoyl)-beta-D-glucosaminyl 1-phosphate + UDP-2,3-bis(3-hydroxytetradecanoyl)glucosamine => proton + Lipid A Disaccharide + UDP  (cytosol)
   Genes: 483215.6.peg.650

29. Tetraacyldisaccharide 4kinase, EC 2.7.1.130
   ATP + Lipid A Disaccharide => ADP + proton + 2,3,23-Tetrakis(beta-hydroxymyristoyl)-D-glucosaminyl-1,6-beta-D-glucosamine 1,4-bisphosphate  (cytosol)
   Genes: 483215.6.peg.1374

30. UDP-sugar hydrolase, EC 3.6.1.54
   Water + UDP-2,3-bis(3-hydroxytetradecanoyl)glucosamine => 2 proton + 2,3-Bis(3-hydroxytetradecanoyl)-beta-D-glucosaminyl 1-phosphate + UMP  (cytosol)
   Genes: 483215.6.peg.2678

Subsystem: Lipopolysaccharide biosynthesis